A KEGG organism pathway
Organism: Flavobacterium adiutor (Prokaryotes > Bacteria > Bacteroidota > Flavobacterium)
Derived from the reference map by orthology, which does not show that the pathway is active here.
Only part of this genome's gene assignments is listed here.

[Reactions]
* L-Glutamate => L-Glutamyl-tRNA(Glu). tRNA(Glu) + L-Glutamate + ATP <=> L-Glutamyl-tRNA(Glu) + Diphosphate + AMP (R05578, EC 6.1.1.17). Catalysed by glutamyl-tRNA synthetase: gltX (ACNC7R_00075).
* L-Glutamyl-tRNA(Glu) => (S)-4-Amino-5-oxopentanoate. L-Glutamyl-tRNA(Glu) + NADPH + H+ <=> (S)-4-Amino-5-oxopentanoate + tRNA(Glu) + NADP+ (R04109, EC 1.2.1.70). Catalysed by glutamyl-tRNA reductase: hemA (ACNC7R_00350).
* Uroporphyrinogen III => Coproporphyrinogen III. Uroporphyrinogen III <=> Coproporphyrinogen III + 4 CO2 (R03197, EC 4.1.1.37). Catalysed by uroporphyrinogen decarboxylase: hemE (ACNC7R_00335).
* Coproporphyrinogen III => Protoporphyrinogen IX. Coproporphyrinogen III + Oxygen <=> Protoporphyrinogen IX + 2 CO2 + 2 H2O (R03220, EC 1.3.3.3). Catalysed by coproporphyrinogen III oxidase: hemF (ACNC7R_00320).
* Malonyl-[acp] methyl ester => 3-Ketoglutaryl-[acp] methyl ester. Malonyl-[acp] methyl ester + Malonyl-[acyl-carrier protein] <=> 3-Ketoglutaryl-[acp] methyl ester + CO2 + Acyl-carrier protein (R10115, EC 2.3.1.179). Catalysed by 3-oxoacyl-[acyl-carrier-protein] synthase II: fabF (ACNC7R_20945).
* Glutaryl-[acp] methyl ester => 3-Ketopimeloyl-[acp] methyl ester. Glutaryl-[acp] methyl ester + Malonyl-[acyl-carrier protein] <=> 3-Ketopimeloyl-[acp] methyl ester + CO2 + Acyl-carrier protein (R10119, EC 2.3.1.179). Catalysed by 3-oxoacyl-[acyl-carrier-protein] synthase II: fabF.
* GTP => 2,5-Diamino-6-(5-phospho-D-ribosylamino)pyrimidin-4(3H)-one. GTP + 4 H2O <=> Formate + 2,5-Diamino-6-(5-phospho-D-ribosylamino)pyrimidin-4(3H)-one + 2 Orthophosphate (R00425, EC 3.5.4.25). Catalysed by 3,4-dihydroxy 2-butanone 4-phosphate synthase / GTP cyclohydrolase II: ribB (ACNC7R_16760).
* D-Ribulose 5-phosphate => L-3,4-Dihydroxybutan-2-one 4-phosphate. D-Ribulose 5-phosphate <=> L-3,4-Dihydroxybutan-2-one 4-phosphate + Formate (R07281, EC 4.1.99.12). Catalysed by 3,4-dihydroxy 2-butanone 4-phosphate synthase / GTP cyclohydrolase II: ribB.
* Thiamin monophosphate => Thiamin diphosphate. ATP + Thiamin monophosphate <=> ADP + Thiamin diphosphate (R00617, EC 2.7.4.16). Catalysed by thiamine-monophosphate kinase: thiL (ACNC7R_01010).
* 2-Oxo-3-hydroxy-4-phosphobutanoate <=> O-Phospho-4-hydroxy-L-threonine. O-Phospho-4-hydroxy-L-threonine + 2-Oxoglutarate <=> 2-Oxo-3-hydroxy-4-phosphobutanoate + L-Glutamate (R05085, EC 2.6.1.52). Catalysed by phosphoserine aminotransferase: serC (ACNC7R_14900).
* 3-Methyl-2-oxobutanoic acid => 2-Dehydropantoate. 5,10-Methylenetetrahydrofolate + 3-Methyl-2-oxobutanoic acid + H2O <=> Tetrahydrofolate + 2-Dehydropantoate (R01226, EC 2.1.2.11). Catalysed by 3-methyl-2-oxobutanoate hydroxymethyltransferase: panB (ACNC7R_07600).
* Pantetheine 4'-phosphate => Dephospho-CoA. ATP + Pantetheine 4'-phosphate <=> Diphosphate + Dephospho-CoA (R03035, EC 2.7.7.3). Catalysed by pantetheine-phosphate adenylyltransferase: coaD (ACNC7R_13395).
* L-Glutamine => Carbamoyl phosphate. 2 ATP + L-Glutamine + HCO3- + H2O <=> 2 ADP + Orthophosphate + L-Glutamate + Carbamoyl phosphate (R00575, EC 6.3.5.5). Catalysed by carbamoyl-phosphate synthase large subunit: carB (ACNC7R_04740); carbamoyl-phosphate synthase small subunit: carA (ACNC7R_03430).
* Orotate + 5-Phospho-alpha-D-ribose 1-diphosphate => Orotidine 5'-phosphate. Orotidine 5'-phosphate + Diphosphate <=> Orotate + 5-Phospho-alpha-D-ribose 1-diphosphate (R01870, EC 2.4.2.10). Catalysed by orotate phosphoribosyltransferase: pyrE (ACNC7R_12600).
* Orotidine 5'-phosphate => UMP. Orotidine 5'-phosphate <=> UMP + CO2 (R00965, EC 4.1.1.23). Catalysed by orotidine-5'-phosphate decarboxylase: pyrF (ACNC7R_10245).
* Dethiobiotin => Biotin. Dethiobiotin + Sulfur donor + 2 S-Adenosyl-L-methionine + 2 e- + 2 H+ <=> Biotin + 2 L-Methionine + 2 5'-Deoxyadenosine (R01078, EC 2.8.1.6). Catalysed by biotin synthase: bioB (ACNC7R_00960).
* L-Aspartate => beta-Alanine. L-Aspartate <=> beta-Alanine + CO2 (R00489, EC 4.1.1.11). Catalysed by aspartate 1-decarboxylase: panD (ACNC7R_00855).
* N6-(1,2-Dicarboxyethyl)-AMP => AMP. N6-(1,2-Dicarboxyethyl)-AMP <=> Fumarate + AMP (R01083, EC 4.3.2.2). Catalysed by adenylosuccinate lyase: purB (ACNC7R_05740).
* UMP <=> UDP. ATP + UMP <=> ADP + UDP (R00158, EC 2.7.4.22). Catalysed by uridylate kinase: pyrH (ACNC7R_01960).
* Enzyme N6-(dihydrolipoyl)lysine <=> Enzyme N6-(lipoyl)lysine. Enzyme N6-(dihydrolipoyl)lysine + NAD+ <=> Enzyme N6-(lipoyl)lysine + NADH + H+ (R07618, EC 1.8.1.4). Catalysed by dihydrolipoyl dehydrogenase: lpdA (ACNC7R_07960), lpdA (ACNC7R_16435).
* L-Methionine => S-Adenosyl-L-methionine. Orthophosphate + Diphosphate + S-Adenosyl-L-methionine <=> ATP + L-Methionine + H2O (R00177, EC 2.5.1.6). Catalysed by S-adenosylmethionine synthetase: metK (ACNC7R_19470).

This pathway is Biosynthesis of cofactors - Flavobacterium adiutor.
KEGG pathway fadi01240
Class: Pathway map

[Modules complete in this genome]
* Adenine ribonucleotide biosynthesis, IMP => ADP,ATP (M00049)
